EMBL GEMs Microbacterium oleivorans NBRC 103075: Nucleotide Metabolism
Organism: Microbacterium oleivorans NBRC 103075
3 reactions and 3 genes.
The model file names no subsystems; reactions are grouped by the subsystem or pathway that their identifiers have in BiGG, VMH, KEGG or MetaCyc, so a group may be only a fragment of its pathway.

reaction | equation | compartment | EC | gene rule | PMID
ADK2: Adenylate kinase (Inorganic triphosphate) | AMP + Inorganic triphosphate <=> ADP + Diphosphate | cytosol | 2.7.4.3 | WP_060915946.1 | -
CTPS1: CTP synthase  NH3 | ATP + Ammonium + UTP => ADP + CTP + 2 H+ + Phosphate | cytosol | 6.3.4.2 | BWL13_RS04875 [WP_060916107_1] | -
MCSNAH: 5-Methylcytosine aminohydrolase | H+ + H2O + 5-Methylcytosine <=> Ammonium + Thymine | cytosol | 3.5.4.1 | WP_036310709.1 | -

Genes: WP_060915946.1, BWL13_RS04875, WP_036310709.1